One subsystem of Lactobacillus rossiae DSM 15814 (Tjmoutinho/Lactobacillus), a genome-scale metabolic model of Furfurilactobacillus rossiae DSM 15814: 7 reactions and 4 genes.
The model file names no subsystems; reactions are grouped by the subsystem or pathway that their identifiers have in BiGG, VMH, KEGG or MetaCyc, so a group may be only a fragment of its pathway.

1. N6-Acetyl-LL-2,6-diaminoheptanedioate amidohydrolase, EC 3.5.1.47
   H2O + N-acetyl-LL-2,6-diaminopimelate <=> Acetate + LL-2,6-Diaminopimelate  (cytosol)
   Genes: 1114972_._3_._peg_._1963

2. LL-2,6-Diaminoheptanedioate 2-epimerase, EC 5.1.1.7
   LL-2,6-Diaminopimelate <=> meso-2,6-Diaminopimelate  (cytosol)
   Genes: 1114972_._3_._peg_._1958

3. meso-2,6-diaminoheptanedioate carboxy-lyase (L-lysine-forming), EC 4.1.1.20
   H+ + meso-2,6-Diaminopimelate <=> CO2 + L-Lysine  (cytosol)
   Genes: 1114972_._3_._peg_._1961

4. UDP-N-acetylmuramoyl-L-alanyl-D-glutamate:(L)-meso-2,6-diaminoheptanedioate gamma-ligase (ADP-forming), EC 6.3.2.13
   ATP + meso-2,6-Diaminopimelate + UDP-N-acetylmuramoyl-L-alanyl-D-glutamate => ADP + Phosphate + H+ + UDP-N-acetylmuramoyl-L-alanyl-D-gamma-glutamyl-meso-2-6-diaminopimelate  (cytosol)

5. UDP-N-acetylmuramoyl-L-alanyl-D-glutamyl-meso-2,6-diaminoheptanedioate:D-alanyl-D-alanine ligase(ADP-forming), EC 6.3.2.10, 6.3.2.15
   ATP + Ala-Ala + UDP-N-acetylmuramoyl-L-alanyl-D-gamma-glutamyl-meso-2-6-diaminopimelate => ADP + Phosphate + H+ + UDP-N-acetylmuramoyl-L-alanyl-D-glutamyl-6-carboxy-L-lysyl-D-alanyl- D-alanine  (cytosol)

6. rxn03012, EC 3.5.99.-
   L-2-Amino-6-oxopimelate => H2O + H+ + tetrahydrodipicolinate  (cytosol)

7. Acetyl-CoA:L-2,3,4,5-tetrahydrodipicolinate N2-acetyltransferase, EC 2.3.1.89
   H2O + Acetyl-CoA + tetrahydrodipicolinate <=> CoA + L-2-Acetamido-6-oxopimelate  (cytosol)
   Genes: 1114972_._3_._peg_._1962

Subsystem: Lysine biosynthesis